AGORA 1.03 Achromobacter xylosoxidans NBRC 15126 = ATCC 27061: Ascorbate and aldarate metabolism
Organism: Achromobacter xylosoxidans NBRC 15126 = ATCC 27061
5 reactions and 7 genes.

1. 2-Dehydro-3-deoxy-L-arabinonate hydro-lyase (2DDPENTHL)
   2-Dehydro-3-deoxy-L-pentonate -> 2,5-Dioxopentanoate + H2O  (cytosol)
   Genes: g.208127.CDS.4375 or g.208127.CDS.4190

2. galactarate dehydratase (GALCTD), EC 4.2.1.42
   D-Galactarate -> 5-Dehydro-4-deoxy-D-glucarate + H2O  (cytosol)
   Genes: g.208127.CDS.3035 or (g.208127.CDS.4413 or g.208127.CDS.5980)

3. 5-Dehydro-4-deoxy-D-glucarate hydro-lyase (decarboxylating), irreversible (D4DGCDi)
   5-Dehydro-4-deoxy-D-glucarate + H+ -> 2,5-Dioxopentanoate + CO2 + H2O  (cytosol)
   Genes: g.208127.CDS.3429

4. 5-dehydro-4-deoxyglucarate aldolase (GLCRAL), EC 4.1.2.20
   5-Dehydro-4-deoxy-D-glucarate -> 2-Hydroxy-3-oxopropanoate + pyruvate  (cytosol)
   Genes: g.208127.CDS.3072

5. 2-dehydro-3-deoxyglucarate aldolase (EC 4.1.2.20) (2DH3DGLCA)
   2-Hydroxy-3-oxopropanoate + pyruvate <-> 2-Dehydro-3-deoxy-D-glucarate  (cytosol)
   Genes: g.208127.CDS.3072

Genes: g.208127.CDS.4375, g.208127.CDS.4190, g.208127.CDS.3072, g.208127.CDS.3429, g.208127.CDS.3035, g.208127.CDS.4413, g.208127.CDS.5980